Carbon fixation in photosynthetic organisms in an organism or community that the file does not name
Subsystem of iAN1128_sucrose (SBGlab/PROMICON), a genome-scale metabolic model of an organism or community that the file does not name. It holds 5 reactions and 12 genes.
The model file names no subsystems; reactions are grouped by the subsystem or pathway that their identifiers have in BiGG, VMH, KEGG or MetaCyc, so a group may be only a fragment of its pathway.

- Sedoheptulose1,7-bisphosphate <-> Glyceronephosphate + D-Erythrose4-phosphate in the cytosol. Sedoheptulose 1,7-bisphosphate D-glyceraldehyde-3-phosphate-lyase, encoded by RPA0940 or RPA4642.
- D-Fructose6-phosphate + D-Glyceraldehyde3-phosphate <-> D-Xylulose5-phosphate + D-Erythrose4-phosphate in the cytosol. D-Fructose 6-phosphateD-glyceraldehyde-3-phosphate glycolaldehyde, encoded by RPA0945 or RPA4643.
- Sedoheptulose1,7-bisphosphate + H2O -> Sedoheptulose7-phosphate + Orthophosphate in the cytosol. Sedoheptulose 1,7-bisphosphate 1-phosphohydrolase, encoded by RPA2505 or RPA4645.
- ATP + D-Ribulose5-phosphate <-> ADP + D-Ribulose1,5-bisphosphate + H in the cytosol. ATPD-ribulose-5-phosphate 1-phosphotransferase, encoded by RPA4644.
- D-Ribulose1,5-bisphosphate + CO2 + H2O -> 2 3-Phospho-D-glycerate + 2 H in the cytosol. D-Ribulose 1,5-bisphosphate carboxy-lyase (dimerizing), encoded by (RPA1560 and RPA0262) or (RPA1560 and RPA1559) or (RPA1560 and RPA2169) or (RPA1560 and RPA4641).